A KEGG organism pathway
Organism: Francisella tularensis subsp. holarctica VT68 (Prokaryotes > Bacteria > other Gammaproteobacteria > Francisella)
Projected from a reference pathway through KEGG orthologs, so not all of it need apply to this organism.

Reaction sequence 1 (genes listed for only part of it):
Step 1: L-Glutamate => L-Glutamyl-tRNA(Glu). tRNA(Glu) + L-Glutamate + ATP <=> L-Glutamyl-tRNA(Glu) + Diphosphate + AMP (R05578, EC 6.1.1.17). Catalysed by glutamyl-tRNA synthetase: gltX (CH67_494).
Step 2: L-Glutamyl-tRNA(Glu) => (S)-4-Amino-5-oxopentanoate. L-Glutamyl-tRNA(Glu) + NADPH + H+ <=> (S)-4-Amino-5-oxopentanoate + tRNA(Glu) + NADP+ (R04109, EC 1.2.1.70). Catalysed by glutamyl-tRNA reductase: hemA (CH67_2136).
Step 3: (S)-4-Amino-5-oxopentanoate => 5-Aminolevulinate. 5-Aminolevulinate <=> (S)-4-Amino-5-oxopentanoate (R02272, EC 5.4.3.8). Catalysed by glutamate-1-semialdehyde 2,1-aminomutase: hemL (CH67_1658).
Step 4: 5-Aminolevulinate => Porphobilinogen. 2 5-Aminolevulinate <=> Porphobilinogen + 2 H2O (R00036, EC 4.2.1.24). Catalysed by porphobilinogen synthase: CH67_2003.
Step 5: Porphobilinogen => Hydroxymethylbilane. 4 Porphobilinogen + H2O <=> Hydroxymethylbilane + 4 Ammonia (R00084, EC 2.5.1.61). Catalysed by hydroxymethylbilane synthase: hemC (CH67_406).
Step 6: Hydroxymethylbilane => Uroporphyrinogen III. Hydroxymethylbilane <=> Uroporphyrinogen III + H2O (R03165, EC 4.2.1.75). Catalysed by uroporphyrinogen-III synthase: CH67_972.
Step 7: Uroporphyrinogen III => Coproporphyrinogen III. Uroporphyrinogen III <=> Coproporphyrinogen III + 4 CO2 (R03197, EC 4.1.1.37). Catalysed by uroporphyrinogen decarboxylase: hemE (CH67_82).
Step 8: Coproporphyrinogen III => Protoporphyrinogen IX. Coproporphyrinogen III + Oxygen <=> Protoporphyrinogen IX + 2 CO2 + 2 H2O (R03220, EC 1.3.3.3). Catalysed by coproporphyrinogen III oxidase: CH67_1364.
Step 9: Protoporphyrinogen IX => Protoporphyrin. Reaction R03222 or R09489 or R12605. No gene is listed for this step.
Step 10: Protoporphyrin => Heme. Protoporphyrin + Fe2+ <=> Heme + 2 H+ (R00310, EC 4.98.1.1). Catalysed by protoporphyrin/coproporphyrin ferrochelatase: hemH (CH67_1156).

Further reactions:
  Coproporphyrin III => Fe-coproporphyrin III. Fe-coproporphyrin III + 2 H+ <=> Coproporphyrin III + Fe2+ (R11329, EC 4.99.1.9). Catalysed by protoporphyrin/coproporphyrin ferrochelatase: hemH.
  Uroporphyrinogen I => Coproporphyrinogen I. Uroporphyrinogen I <=> Coproporphyrinogen I + 4 CO2 (R04972, EC 4.1.1.37). Catalysed by uroporphyrinogen decarboxylase: hemE.
  Fe2+ => Fe3+. Oxygen + 4 Fe2+ + 4 H+ <=> 4 Fe3+ + 2 H2O (R00078, EC 1.16.3.1). Catalysed by bacterioferritin: CH67_932.
  Heme => Heme O. Heme + H2O + trans,trans-Farnesyl diphosphate <=> Heme O + Diphosphate (R07411, EC 2.5.1.141). Catalysed by heme o synthase: cyoE (CH67_471).

This pathway is Porphyrin metabolism - Francisella tularensis subsp. holarctica VT68.
KEGG pathway ftv00860
Class: Metabolism > Metabolism of cofactors and vitamins

Porphyrins are a group of chemical compounds with the backbone ring structure consisting of four linked pyrrole units. Metal complexes of porphyrins, as well as those of corrinoids with the one-carbon shorter ring structure, play important biological roles. They include iron-containing heme, magnesium-containing chlorophyll, nickel-containing coenzyme F430 and cobalt-containing cobamide (such as vitamin B12 coenzyme) as shown in this map.
